Alanine and Aspartate Metabolism in Holdemania massiliensis AP2
Subsystem of EMBL GEMs Holdemania massiliensis AP2, a genome-scale metabolic model of Holdemania massiliensis AP2. It holds 8 reactions and 10 genes.
The model file names no subsystems; reactions are grouped by the subsystem or pathway that their identifiers have in BiGG, VMH, KEGG or MetaCyc, so a group may be only a fragment of its pathway.

reaction | equation | compartment | EC | gene rule | PMID
ALAR: Alanine racemase | L-Alanine <-> D-Alanine | cytosol | 5.1.1.1 | WP_020224370.1 or alr | -
ALATA_L: L-alanine transaminase | 2-Oxoglutarate + L-Alanine <-> L-Glutamate + Pyruvate | cytosol | 2.6.1.2 | WP_020224799.1 | -
ASPTA: Aspartate transaminase | 2-Oxoglutarate + L-Aspartate <-> L-Glutamate + Oxaloacetate | cytosol | 2.6.1.1 | WP_040451860.1 | -
ASNN: L-asparaginase | L-Asparagine + H2O -> L-Aspartate + Ammonium | cytosol | 3.5.1.38 | WP_020224249.1 or WP_020224315.1 | -
ASNS1: Asparagine synthase (glutamine-hydrolysing) | L-Aspartate + ATP + L-Glutamine + H2O -> AMP + L-Asparagine + L-Glutamate + H+ + Diphosphate | cytosol | 6.3.5.4 | ACGHUN_RS09185 | -
ASNS2: Asparagine synthetase | L-Aspartate + ATP + Ammonium -> AMP + L-Asparagine + H+ + Diphosphate | cytosol | 6.3.1.1 | WP_020223329.1 | -
ASPO1: L-aspartate oxidase | L-Aspartate + H2O + O2 -> Hydrogen peroxide + Ammonium + Oxaloacetate | cytosol | 1.4.3.2 | WP_020225907.1 | -
ASPT: L-aspartase | L-Aspartate -> Fumarate + Ammonium | cytosol | 4.3.1.1 | ACGHUN_RS15095 | -